Cardiolipin Biosynthesis CL(a-13:0/i-12:0/i-14:0/i-21:0)[rac] (SMP0430791)

Organism: Mus musculus
Category: Metabolite Pathway / Metabolic

Description
Cardiolipin (CL) is an important component of the inner mitochondrial membrane where it constitutes about 20% of the total lipid composition. It is essential for the optimal function of numerous enzymes that are involved in mitochondrial energy metabolism (Wikipedia). Cardiolipin biosynthesis occurs mainly in the mitochondria, but there also exists an alternative synthesis route for CDP-diacylglycerol that takes place in the endoplasmic reticulum. This second route may supplement this pathway. All membrane-localized enzymes are coloured dark green in the image. First, dihydroxyacetone phosphate (or glycerone phosphate) from glycolysis is used by the cytosolic enzyme glycerol-3-phosphate dehydrogenase [NAD(+)] to synthesize sn-glycerol 3-phosphate. Second, the mitochondrial outer membrane enzyme glycerol-3-phosphate acyltransferase esterifies an acyl-group to the sn-1 position of sn-glycerol 3-phosphate to form 1-acyl-sn-glycerol 3-phosphate (lysophosphatidic acid or LPA). Third, the enzyme 1-acyl-sn-glycerol-3-phosphate acyltransferase converts LPA into phosphatidic acid (PA or 1,2-diacyl-sn-glycerol 3-phosphate) by esterifying an acyl-group to the sn-2 position of the glycerol backbone. PA is then transferred to the inner mitochondrial membrane to continue cardiolipin synthesis. Fourth, magnesium-dependent phosphatidate cytidylyltransferase catalyzes the conversion of PA into CDP-diacylglycerol. Fifth, CDP-diacylglycerol--glycerol-3-phosphate 3-phosphatidyltransferase synthesizes phosphatidylglycerophosphate (PGP). Sixth, phosphatidylglycerophosphatase and protein-tyrosine phosphatase dephosphorylates PGP to form phosphatidylglycerol (PG). Last, cardiolipin synthase catalyzes the synthesis of cardiolipin by transferring a phosphatidyl group from a second CDP-diacylglycerol to PG. It requires a divalent metal cation cofactor.

Proteins
Glycerol-3-phosphate dehydrogenase [NAD(+)], cytoplasmic (Gpd1, P13707); Glycerol-3-phosphate dehydrogenase [NAD(+)], cytoplasmic (Gpd1, Q5DTS5); 1-Acyl-sn-glycerol-3-phosphate acyltransferase epsilon (Agpat5, Q9D1E8); 1-acyl-sn-glycerol-3-phosphate acyltransferase epsilon (Agpat5, Q8CGN6); Phosphatidate cytidylyltransferase 2 (Cds2, Q99L43); Phosphatidate cytidylyltransferase 2 (Cds2, Q6NSU1); CDP-diacylglycerol--glycerol-3-phosphate 3-phosphatidyltransferase, mitochondrial (Pgs1, Q8BHF7); CDP-diacylglycerol--glycerol-3-phosphate 3-phosphatidyltransferase, mitochondrial (Pgs1, Q8R4R7); Phosphatidylglycerophosphatase and protein-tyrosine phosphatase 1 (Ptpmt1, Q66GT5); Phosphatidylglycerophosphatase and protein-tyrosine phosphatase 1 (Ptpmt1, Q9D622); Glycerol-3-phosphate acyltransferase; Cardiolipin synthase

Genes in the diagram
Gpam, Crls1

Metabolites
Anteisotridecanoyl-CoA; CDP-DG(a-13:0/i-12:0); CDP-DG(i-14:0/i-21:0); Coenzyme A; Cytidine monophosphate; Cytidine triphosphate; Dihydroxyacetone phosphate; Glycerol 3-phosphate; Hydrogen Ion; Isododecanoyl-CoA; LysoPA(a-13:0/0:0); NAD; NADH; PA(a-13:0/i-12:0); PG(16:0/16:0); PGP(a-13:0/i-12:0); Phosphate; Pyrophosphate; Water

Reactions among these elements
1. Dihydroxyacetone phosphate + NADH => Glycerol 3-phosphate + NAD; enzyme: Glycerol-3-phosphate dehydrogenase [NAD(+)], cytoplasmic (Gpd1)
2. Anteisotridecanoyl-CoA + Glycerol 3-phosphate => Coenzyme A + LysoPA(a-13:0/0:0); enzyme: Glycerol-3-phosphate acyltransferase
3. LysoPA(a-13:0/0:0) + Isododecanoyl-CoA => PA(a-13:0/i-12:0) + Coenzyme A; enzyme: 1-Acyl-sn-glycerol-3-phosphate acyltransferase epsilon
4. Cytidine triphosphate + PA(a-13:0/i-12:0) => Pyrophosphate + CDP-DG(a-13:0/i-12:0); enzyme: Phosphatidate cytidylyltransferase 2
5. CDP-DG(a-13:0/i-12:0) + Glycerol 3-phosphate => PGP(a-13:0/i-12:0) + Cytidine monophosphate; enzyme: CDP-diacylglycerol--glycerol-3-phosphate 3-phosphatidyltransferase, mitochondrial

References
PMID 3027100, PMID 3755721, PMID 3015943, PMID 1721057, PMID 16682971, PMID 16141072